A KEGG organism pathway
Organism: Campylobacter coli 76339 (Prokaryotes > Bacteria > Campylobacterota > Campylobacter)
Genes are placed on KEGG's reference pathway by orthology. The organism may not use every step.

Genes
  BN865_14060c: Predicted protease from collagenase family [K08303; EC 3.4.-.-]

This pathway is Epithelial cell signaling in Helicobacter pylori infection - Campylobacter coli 76339.
KEGG pathway ccol05120
Class: Human Diseases > Infectious disease: bacterial
